soybeangeorge (diCenzo-Lab/011_2023_Soybean_FBA): sphingolipid biosynthesis (plants)
Organism: an organism or community that the file does not name
4 reactions and 18 genes.
The model file names no subsystems; reactions are grouped by the subsystem or pathway that their identifiers have in BiGG, VMH, KEGG or MetaCyc, so a group may be only a fragment of its pathway.

1. Sphinganine:NADP+ 3-oxidoreductase (R_3-DEHYDROSPHINGANINE-REDUCTASE-RXN_c)
   H+ + NADPH + 3-dehydrosphinganine => NADP+ + sphinganine  (cytosol)
   Genes: GN7V-65246 or GN7V-67003 or GN7V-42081 or GN7V-58504

2. dihydrospingosine C-4 hydroxylase (R_RXN3O-1380_c)
   H+ + NADPH + oxygen + sphinganine => NADP+ + H2O + phytosphingosine  (cytosol)
   Genes: GN7V-41560 or GN7V-46488 or GN7V-51810 or GN7V-60619

3. ATP:sphinganine 1-phosphotransferase (R_SPHINGANINE-KINASE-RXN_c)
   ATP + sphinganine => H+ + ADP + sphinganine 1-phosphate  (cytosol)
   Genes: GN7V-52514 or GN7V-57887 or GN7V-64171 or GN7V-53808 or GN7V-44325 or GN7V-54202

4. Palmitoyl-CoA:L-serine C-palmitoyltransferase (decarboxylating) (R_SERINE-C-PALMITOYLTRANSFERASE-RXN_c)
   H+ + palmitoyl-CoA + SER c => CO2 + CoA + 3-dehydrosphinganine  (cytosol)
   Genes: GN7V-45466 or GN7V-52309 or GN7V-57605 or GN7V-63745

Genes: GN7V-65246, GN7V-67003, GN7V-42081, GN7V-58504, GN7V-41560, GN7V-46488, GN7V-51810, GN7V-60619, GN7V-45466, GN7V-52309, GN7V-57605, GN7V-63745, GN7V-52514, GN7V-57887, GN7V-64171, GN7V-53808, GN7V-44325, GN7V-54202